Thiamine metabolism in Lacticaseibacillus paracasei subsp. paracasei Lpp17
Subsystem of Lactobacillus paracasei subsp. paracasei Lpp17 (Tjmoutinho/Lactobacillus), a genome-scale metabolic model of Lacticaseibacillus paracasei subsp. paracasei Lpp17. It holds 7 reactions and 8 genes.
The model file names no subsystems; reactions are grouped by the subsystem or pathway that their identifiers have in BiGG, VMH, KEGG or MetaCyc, so a group may be only a fragment of its pathway.

1. ATP:thiamine diphosphotransferase, EC 2.7.6.2
   ATP + Thiamin <=> AMP + TPP + H+  (cytosol)
   Genes: 1256220_._3_._peg_._988

2. ATP:thiamin-phosphate phosphotransferase, EC 2.7.4.16
   ATP + H+ + Thiamine phosphate <=> ADP + TPP  (cytosol)
   Genes: 1256220_._3_._peg_._1810

3. Thiamin hydrolase, EC 3.5.99.2
   H2O + Thiamin => H+ + Toxopyrimidine + 4-Methyl-5--2-hydroxyethyl-thiazole  (cytosol)
   Genes: 1256220_._3_._peg_._363 or 1256220_._3_._peg_._2404

4. ATP:4-amino-5-hydroxymethyl-2-methylpyrimidine 5-phosphotransferase, EC 2.7.1.49
   ATP + Toxopyrimidine <=> ADP + H+ + 4-Amino-5-phosphomethyl-2-methylpyrimidine  (cytosol)
   Genes: 1256220_._3_._peg_._1245 or 1256220_._3_._peg_._367

5. ATP:4-amino-2-methyl-5-phosphomethylpyrimidine phosphotransferase, EC 2.7.4.7
   ATP + H+ + 4-Amino-5-phosphomethyl-2-methylpyrimidine <=> ADP + 4-Amino-2-methyl-5-diphosphomethylpyrimidine  (cytosol)
   Genes: 1256220_._3_._peg_._1245 or 1256220_._3_._peg_._367

6. 2-methyl-4-amino-5-hydroxymethylpyrimidine-diphosphate:4-methyl-5-(2-phosphoethyl)-thiazole 2-methyl-4-aminopyridine-5-methenyltransferase, EC 2.5.1.3
   4-Methyl-5--2-phosphoethyl-thiazole + 4-Amino-2-methyl-5-diphosphomethylpyrimidine <=> PPi + Thiamine phosphate  (cytosol)
   Genes: 1256220_._3_._peg_._366

7. ATP:4-methyl-5-(2-hydroxyethyl)-thiazole 2-phosphotransferase, EC 2.7.1.50
   ATP + 4-Methyl-5--2-hydroxyethyl-thiazole <=> ADP + H+ + 4-Methyl-5--2-phosphoethyl-thiazole  (cytosol)
   Genes: 1256220_._3_._peg_._365